# Cardiolipin Biosynthesis CL(14:0/i-14:0/a-15:0/17:0) (SMP0277486)

Organism: Mus musculus
Category: Metabolite Pathway / Metabolic

## Summary
Cardiolipin (CL) is an important component of the inner mitochondrial membrane where it constitutes about 20% of the total lipid composition. It is essential for the optimal function of numerous enzymes that are involved in mitochondrial energy metabolism (Wikipedia). Cardiolipin biosynthesis occurs mainly in the mitochondria, but there also exists an alternative synthesis route for CDP-diacylglycerol that takes place in the endoplasmic reticulum. This second route may supplement this pathway. All membrane-localized enzymes are coloured dark green in the image. First, dihydroxyacetone phosphate (or glycerone phosphate) from glycolysis is used by the cytosolic enzyme glycerol-3-phosphate dehydrogenase [NAD(+)] to synthesize sn-glycerol 3-phosphate. Second, the mitochondrial outer membrane enzyme glycerol-3-phosphate acyltransferase esterifies an acyl-group to the sn-1 position of sn-glycerol 3-phosphate to form 1-acyl-sn-glycerol 3-phosphate (lysophosphatidic acid or LPA). Third, the enzyme 1-acyl-sn-glycerol-3-phosphate acyltransferase converts LPA into phosphatidic acid (PA or 1,2-diacyl-sn-glycerol 3-phosphate) by esterifying an acyl-group to the sn-2 position of the glycerol backbone. PA is then transferred to the inner mitochondrial membrane to continue cardiolipin synthesis. Fourth, magnesium-dependent phosphatidate cytidylyltransferase catalyzes the conversion of PA into CDP-diacylglycerol. Fifth, CDP-diacylglycerol--glycerol-3-phosphate 3-phosphatidyltransferase synthesizes phosphatidylglycerophosphate (PGP). Sixth, phosphatidylglycerophosphatase and protein-tyrosine phosphatase dephosphorylates PGP to form phosphatidylglycerol (PG). Last, cardiolipin synthase catalyzes the synthesis of cardiolipin by transferring a phosphatidyl group from a second CDP-diacylglycerol to PG. It requires a divalent metal cation cofactor.

## References
PMID 3027100, PMID 3755721, PMID 3015943, PMID 1721057, PMID 16682971, PMID 16141072